2022527.0 (lanl/friendlyNets), a genome-scale metabolic model of Prevotella sp. 885: subsystems with one or two reactions
The model file names no subsystems; reactions are grouped by the subsystem or pathway that their identifiers have in BiGG, VMH, KEGG or MetaCyc, so a group may be only a fragment of its pathway.

1. S-ribosylhomocysteine lyase, EC 4.4.1.21
   S-Ribosylhomocysteine -> Homocysteine + 4-5-dihydroxy-2-3-pentanedione  (cytosol)
   Genes: WP_094881562.1
Subsystem: S-adenosyl-L-methionine cycle I

1. D-arabinose-5-phosphate aldose-ketose-isomerase, EC 5.3.1.13
   D-Arabinose5-phosphate <-> D-Ribulose5-phosphate  (cytosol)
   Genes: WP_094880556.1
Subsystem: superpathway of (Kdo)2-lipid A biosynthesis

1. D-arabinose aldose-ketose-isomerase, EC 5.3.1.3
   D-Arabinose <-> D-Ribulose  (cytosol)
   Genes: WP_094880113.1
Subsystem: D-arabinose degradation II

1. ATP:acetate phosphotransferase, EC 2.7.2.1, 2.7.2.15
   Acetate + ATP <-> Acetylphosphate + ADP  (cytosol)
   Genes: WP_094880810.1
2. acetyl-CoA:phosphate acetyltransferase, EC 2.3.1.8
   Phosphate + Acetyl-CoA <-> CoA + Acetylphosphate  (cytosol)
   Genes: WP_094880811.1
Subsystem: Taurine and hypotaurine metabolism

1. acetaldehyde:NAD+ oxidoreductase (CoA-acetylating), EC 1.2.1.10
   Acetaldehyde + NAD + CoA <-> NADH + Acetyl-CoA + H+  (cytosol)
   Genes: WP_094880590.1
2. L-Phenylalanine:2-oxoglutarate aminotransferase, EC 2.6.1.1, 2.6.1.5, 2.6.1.57
   2-Oxoglutarate + L-Phenylalanine <-> L-Glutamate + Phenylpyruvate  (cytosol)
   Genes: WP_094879540.1 or WP_094881785.1 or WP_094879705.1 or WP_094881785.1
Subsystem: Phenylalanine metabolism

1. UDP-N-acetyl-D-mannosamine:N-acetyl-beta-D-glucosaminyldiphosphoundecaprenol beta-1,4-N-acetylmannosaminyltransferase, EC 2.4.1.187
   UDP-N-acetyl-D-mannosamine + Undecaprenyl diphospho N-acetyl-glucosamine <-> N-Acetyl-beta-D-mannosaminyl-1,4-N-acetyl-D- glucosaminyldiphosphoundecaprenol + UDP  (cytosol)
   Genes: WP_094881709.1
Subsystem: poly(ribitol phosphate) wall teichoic acid biosynthesis I (B. subtilis)

1. sn-Glycerol-3-phosphate:NADP+ 2-oxidoreductase, EC 1.1.1.94
   Glycerol-3-phosphate + NADP <-> NADPH + H+ + Glycerone-phosphate  (cytosol)
   Genes: WP_094881090.1
2. sn-Glycerol-3-phosphate:NAD+ 2-oxidoreductase, EC 1.1.1.8, 1.1.1.94
   NAD + Glycerol-3-phosphate <-> NADH + H+ + Glycerone-phosphate  (cytosol)
   Genes: WP_094881090.1
Subsystem: Glycerophospholipid metabolism

1. L-Aspartate-4-semialdehyde hydro-lyase (adding pyruvate and cyclizing), EC 4.2.1.52
   L-Aspartate4-semialdehyde + Pyruvate -> Dihydrodipicolinate + 2 H2O + H+  (cytosol)
   Genes: WP_094881488.1
Subsystem: L-lysine biosynthesis I

1. Sedoheptulose 1,7-bisphosphate D-glyceraldehyde-3-phosphate-lyase, EC 4.1.2.-, 4.1.2.13
   Sedoheptulose 1,7-bisphosphate <-> D-Erythrose4-phosphate + Glycerone-phosphate  (cytosol)
   Genes: WP_094879715.1
2. D-Fructose 6-phosphate:D-glyceraldehyde-3-phosphate glycolaldehyde transferase, EC 2.2.1.1
   D-fructose-6-phosphate + Glyceraldehyde3-phosphate <-> D-Xylulose5-phosphate + D-Erythrose4-phosphate  (cytosol)
   Genes: WP_094880029.1 or WP_094880162.1
Subsystem: Carbon fixation in photosynthetic organisms

1. D-glucose transport in via proton symport
   D-Glucose [extracellular space] + H+ [extracellular space] <-> D-Glucose [cytosol] + H+ [cytosol]
   Genes: WP_094879730.1
Subsystem: 1,3-propanediol biosynthesis (engineered)

1. ATP:lipoate adenylyltransferase, EC 2.7.7.63
   Lipoate + ATP -> Lipoyl-AMP + PPi  (cytosol)
   Genes: WP_094879491.1
2. ATP:lipoate adenylyltransferase, EC 2.7.7.63
   (R)-Lipoic acid + ATP -> PPi + Lipoyl-AMP  (cytosol)
   Genes: WP_094879491.1
Subsystem: Lipoic acid metabolism

1. Farnesyl diphosphate:Isopentenyl diphosphate farnesyl cistransferase, EC 2.5.1.-
   Isopentenyldiphosphate + Farnesyldiphosphate -> trans,trans,cis-Geranylgeranyl diphosphate + PPi + H+  (cytosol)
   Genes: WP_094879117.1
Subsystem: rubber biosynthesis

1. F(1)-ATPase, EC 3.6.3.14, 7.1.2.2
   ADP [cytosol] + Phosphate [cytosol] + 4 H+ [extracellular space] <-> H2O [cytosol] + ATP [cytosol] + 3 H+ [cytosol]
   Genes: WP_094879853.1 or WP_094879854.1 or WP_094879855.1 or (WP_094879852.1 and WP_094879858.1 and WP_094879850.1 and WP_094879857.1 and WP_094879851.1)
Subsystem: ATP biosynthesis

1. 4-fumarylacetoacetate fumarylhydrolase, EC 3.7.1.2
   Acetoacetate + H+ + Fumarate <-> Fumarylacetoacetate + H2O  (cytosol)
   Genes: WP_094879930.1
Subsystem: Tyrosine metabolism

1. alanine racemase, EC 5.1.1.1
   L-Alanine <-> D-Alanine  (cytosol)
   Genes: WP_094881463.1
2. D-AlanineD-Alanine ligase (ADP-forming), EC 6.3.2.4
   ATP + 2 D-Alanine -> ADP + Phosphate + H+ + Ala-Ala  (cytosol)
   Genes: WP_094880222.1
Subsystem: D-Alanine metabolism

1. Acetoacetate:CoA ligase (AMP-forming), EC 6.2.1.16
   ATP + CoA + Acetoacetate -> Acetoacetyl-CoA + PPi + AMP + H+  (cytosol)
   Genes: WP_094881388.1 or WP_094880854.1 or WP_094881386.1
Subsystem: Butanoate metabolism

1. dihydronicotinamide adenine dinucleotide-coenzyme Q reductase, EC 1.6.5.2, 1.6.5.3, 1.6.5.9
   NADH + H+ + Ubiquinone-8 -> NAD + Ubiquinol-8  (cytosol)
   Genes: WP_094881842.1
2. fumarate reductase complex (i.e. FRD, involved in anaerobic respiration, repressed in aerobic respiration), EC 1.3.5.1, 1.3.99.1
   Succinate + Ubiquinone-8 <-> Fumarate + Ubiquinol-8  (cytosol)
   Genes: WP_094881763.1 or WP_094881762.1 or WP_094881761.1
Subsystem: aerobic respiration I (cytochrome c)

1. adenosine 3',5'-bisphosphate,sulfite:oxidized-thioredoxin oxidoreductase (3'-phosphoadenosine-5'-phosphosulfate -forming), EC 1.8.4.8
   3-phosphoadenylylsulfate + trdrd -> Adenosine 3-5-bisphosphate + H+ + Sulfite + trdox  (cytosol)
   Genes: WP_094880478.1
Subsystem: Sulfur metabolism

1. 2-Phosphoglycolate phosphohydrolase, EC 3.1.3.18
   2-Phosphoglycolate + H2O -> Glycolate + Phosphate  (cytosol)
   Genes: WP_094881799.1 or WP_094879182.1
Subsystem: Glyoxylate and dicarboxylate metabolism

1. L-aspartate 1-carboxy-lyase (beta-alanine-forming), EC 4.1.1.11, 4.1.1.15
   L-Aspartate + H+ -> beta-Alanine + CO2  (cytosol)
   Genes: WP_094880519.1
2. (R)-Pantoate:beta-alanine ligase (AMP-forming), EC 6.3.2.1
   Pantoate + ATP + beta-Alanine -> PPi + AMP + 2 H+ + PAN  (cytosol)
   Genes: WP_094880520.1
Subsystem: beta-Alanine metabolism

1. acyl-coenzyme A ligase, EC 6.2.1.3
   ocdca + ATP + CoA -> PPi + AMP + H+ + strcoa  (cytosol)
   Genes: WP_094881388.1 or WP_094880854.1 or WP_094881386.1
2. acyl-coenzyme A ligase, EC 6.2.1.3
   Myristic acid + ATP + CoA -> PPi + AMP + H+ + Myristoyl-CoA  (cytosol)
   Genes: WP_094881388.1 or WP_094880854.1 or WP_094881386.1
Subsystem: long-chain fatty acid activation

1. Glycerol:NAD+ oxidoreductase, EC 1.1.1.-, 1.1.1.1, 1.1.1.21
   Glycerol + NAD <-> NADH + H+ + D-Glyceraldehyde  (cytosol)
   Genes: WP_094880590.1
2. ATP:glycerol 3-phosphotransferase, EC 2.7.1.30
   ATP + Glycerol -> ADP + H+ + Glycerol-3-phosphate  (cytosol)
Subsystem: Glycerolipid metabolism

1. 4-Nitrophenyl phosphate phosphohydrolase, EC 3.1.3.1, 3.1.3.2, 3.1.3.41
   4-Nitrophenyl phosphate + H2O -> PNP + Phosphate  (cytosol)
   Genes: WP_094880832.1 or WP_094879724.1 or WP_094880701.1
Subsystem: Aminobenzoate degradation

1. acyl-[acyl-carrier-protein] synthetase  (n-C10:0), EC 6.2.1.20
   ATP + Decanoate + ACP -> PPi + AMP + H+ + Decanoyl-ACP  (cytosol)
   Genes: WP_094879135.1
Subsystem: 9-decynoate biosynthesis

1. ATP:Sedoheptulose 7-phosphate 1-phosphotransferase, EC 2.7.1.11
   ATP + Sedoheptulose7-phosphate -> ADP + H+ + Sedoheptulose 1,7-bisphosphate  (cytosol)
   Genes: WP_094879859.1
Subsystem: sedoheptulose bisphosphate bypass

1. glycinamide ribonucleotide transformylase, EC 2.1.2.-
   ATP + Formate + GAR -> ADP + Phosphate + H+ + N-Formyl-GAR  (cytosol)
   Genes: WP_094880405.1
Subsystem: superpathway of purine nucleotides de novo biosynthesis II

1. Palmitoyl-CoA:L-serine C-palmitoyltransferase (decarboxylating), EC 2.3.1.50
   L-Serine + H+ + Palmitoyl-CoA -> 3-Dehydrosphinganine + CoA + CO2  (cytosol)
   Genes: WP_094880208.1
Subsystem: Sphingolipid metabolism

1. thiamin phosphate synthase, EC 2.5.1.3
   (2R,5Z)-4-methyl-5-[2-(phosphonatooxy)ethylidene]-2,5-dihydro-1,3-thiazole-2-carboxylate + 2 H+ + 4-Amino-2-methyl-5-diphosphomethylpyrimidine -> CO2 + PPi + Thiamine phosphate  (cytosol)
   Genes: WP_094881497.1 or WP_094879809.1
Subsystem: thiamine diphosphate biosynthesis I (E. coli)

1. pyruvate:NAD+ 2-oxidoreductase (CoA-acetylating), EC 1.2.1.-, 1.2.1.M10, 1.2.4.1
   NAD + CoA + Pyruvate -> NADH + CO2 + Acetyl-CoA  (cytosol)
   Genes: WP_094879486.1
Subsystem: pyruvate fermentation to acetate and lactate I

1. rxn43581_c0, EC 1.17.7.3
   Oxidized-flavodoxins + H2O + 1-Hydroxy-2-methyl-2-butenyl 4-diphosphate <-> Reduced-flavodoxins + 2 H+ + 2-C-methyl-D-erythritol2-4-cyclodiphosphate  (cytosol)
   Genes: WP_094879146.1
Subsystem: methylerythritol phosphate pathway I

1. RXN0-5298, EC 5.1.3.-, 5.1.3.29
   6-deoxy-alpha-L-galactopyranose <-> 6-deoxy-beta-L-galactopyranose  (cytosol)
   Genes: WP_094879405.1
Subsystem: superpathway of fucose and rhamnose degradation

1. maltodextrin phosphorylase, EC 2.4.1.1
   Phosphate + Maltotetraose -> Glucose-1-phosphate + Amylotriose  (cytosol)
   Genes: WP_094879520.1
Subsystem: glycogen degradation I

1. carbamate hydro-lyase, EC 3.5.1.110, 4.2.1.104
   Carbamate + 2 H+ -> CO2 + NH3  (cytosol)
Subsystem: Nitrogen metabolism

1. 6-Amino-2-oxohexanoate cyclation
   2-Oxo-6-aminocaproate -> delta1-Piperideine-2-carboxylate + H2O + H+  (cytosol)
Subsystem: Lysine degradation

1. rxn02989
   2-Amino-3-carboxymuconate semialdehyde -> H2O + Quinolinate  (cytosol)
Subsystem: Tryptophan metabolism

1. RXN-8243
   H2O2 + 2-Oxo-6-aminocaproate -> 5-Aminopentanoate + H2O + CO2  (cytosol)
Subsystem: L-lysine degradation VII

1. heptosyltransferase I (LPS core synthesis), EC 2.4.-.-
   kdo2-lipid a + ADP-L-glycero-D-manno-heptose + 3 H+ -> heptosyl-kdo2-lipidA + ADP  (cytosol)
2. heptosyltransferase II (LPS core synthesis), EC 2.-.-.-
   ADP-L-glycero-D-manno-heptose + heptosyl-kdo2-lipidA -> ADP + heptosyl-heptosyl-kdo2-lipidA  (cytosol)
Subsystem: Lipid A-core biosynthesis (E. coli K-12)

1. N-formimidoyl-L-glutamate iminohydrolase, EC 3.5.3.13
   H2O + N-Formimino-L-glutamate -> N-formyl-L-glutamate + NH3  (cytosol)
2. beta-citryl-L-glutamate hydrolase, EC 3.5.1.68
   H2O + N-formyl-L-glutamate -> L-Glutamate + Formate  (cytosol)
Subsystem: L-histidine degradation II

1. phosphate:oxaloacetate carboxy-lyase (phosphorylating), EC 4.1.1.31
   Phosphate + Oxaloacetate -> Phosphoenolpyruvate + H2CO3  (cytosol)
Subsystem: mixed acid fermentation

1. rxn47875_c0
   L-Cysteine -> H+ + H2S + Dehydroalanine  (cytosol)
Subsystem: L-cysteine degradation II